Transport, Vacuolar in Stenotrophomonas maltophilia K279a
Subsystem of KBase model GCF_000072485.1, a genome-scale metabolic model of Stenotrophomonas maltophilia K279a. It holds 3 reactions and 4 genes.
The model file names no subsystems; reactions are grouped by the subsystem or pathway that their identifiers have in BiGG, VMH, KEGG or MetaCyc, so a group may be only a fragment of its pathway.

1. H2Ot5 (rxn05319_c0)
   H2O [cytosol] => H2O [extracellular space]

2. GLUt2 (rxn05297_c0)
   L-Glutamate [extracellular space] + H+ [extracellular space] <=> L-Glutamate [cytosol] + H+ [cytosol]
   Genes: SMLT_RS18160 and SMLT_RS16480

3. L-lysine transport out via proton antiport reversible (rxn05305_c0)
   L-Lysine [cytosol] + H+ [extracellular space] <=> L-Lysine [extracellular space] + H+ [cytosol]
   Genes: SMLT_RS09940 and SMLT_RS06760